Lipopolysaccharide biosynthesis in Pseudomonas aeruginosa PAO1 (part 13 of 19)
Subsystem of genome-scale metabolic model for Pseudomonas aeruginosa PAO1 (medeirosfilho1/Integration-paeruginosa), a genome-scale metabolic model of Pseudomonas aeruginosa PAO1. It holds 1187 reactions and 49 genes.

reaction | equation | compartment | EC | gene rule | PMID
rxn80899: Lipid A GlcNII C3-prime palmitoyltransferase (PC, outer leaflet of ourter membrane) | Pseudomonas aeruginosa LPS common antigen||modified Lipid A|GlcNI-C2-C12:0-secondary-C12:0(2-OH)|GlcNI-C3-C10:0|GlcNII-C2prime-C12:0|GlcNII-C3prime-C10:0|GlcNI-C1-AraN [extracellular] + 1,2-Dihexadecanoyl-sn-glycero-3-phosphocholine [periplasm] -> Pseudomonas aeruginosa LPS common antigen||modified Lipid A|GlcNI-C2-C12:0-secondary-C12:0(2-OH)|GlcNI-C3-C10:0|GlcNII-C2prime-C12:0|GlcNII-C3prime-C10:0-secondary-C16:0|GlcNI-C1-AraN [extracellular] + 2-Acyl-sn-glycero-3-phosphocholine hexadecanoyl [periplasm] | several | - | PA1343 | -
rxn80903: Lipid A GlcNII C3-prime palmitoyltransferase (PE, outer leaflet of ourter membrane) | phosphatidylethanolamine dihexadecanoyl [periplasm] + Pseudomonas aeruginosa LPS common antigen||modified Lipid A|GlcNI-C2-C12:0-secondary-C12:0(2-OH)|GlcNI-C3-C10:0|GlcNII-C2prime-C12:0-secondary-C12:0(2-OH)|GlcNII-C3prime-C10:0|GlcNII-C1prime-AraN [extracellular] -> 2-Acyl-sn-glycero-3-phosphoethanolamine (n-C16:0) [periplasm] + Pseudomonas aeruginosa LPS common antigen||modified Lipid A|GlcNI-C2-C12:0-secondary-C12:0(2-OH)|GlcNI-C3-C10:0|GlcNII-C2prime-C12:0-secondary-C12:0(2-OH)|GlcNII-C3prime-C10:0-secondary-C16:0|GlcNII-C1prime-AraN [extracellular] | several | - | PA1343 | -
rxn80707: Lipid A GlcNI C3 C10:0(3-OH) hydrolysis | H2O [periplasm] + Pseudomonas aeruginosa LPS common antigen||modified Lipid A|GlcNI-C2-C12:0-secondary-C12:0(2-OH)|GlcNI-C3-C10:0|GlcNII-C2prime-C12:0-secondary-C12:0(2-OH)|GlcNII-C3prime-C10:0-secondary-C16:0|GlcNII-C1prime-AraN [extracellular] -> H+ [periplasm] + Pseudomonas aeruginosa LPS common antigen||modified Lipid A|GlcNI-C2-C12:0-secondary-C12:0(2-OH)|GlcNI-C3|GlcNII-C2prime-C12:0-secondary-C12:0(2-OH)|GlcNII-C3prime-C10:0-secondary-C16:0|GlcNII-C1prime-AraN [extracellular] + (R)-3-hydroxydecanoate [periplasm] | several | - | pagL [PA4661] | -
rxn80904: Lipid A GlcNII C3-prime palmitoyltransferase (PG, outer leaflet of ourter membrane) | Phosphatidylglycerol dihexadecanoyl [periplasm] + Pseudomonas aeruginosa LPS common antigen||modified Lipid A|GlcNI-C2-C12:0-secondary-C12:0(2-OH)|GlcNI-C3-C10:0|GlcNII-C2prime-C12:0-secondary-C12:0(2-OH)|GlcNII-C3prime-C10:0|GlcNII-C1prime-AraN [extracellular] -> 2-Acyl-sn-glycero-3-phosphoglycerol hexadecanoyl [periplasm] + Pseudomonas aeruginosa LPS common antigen||modified Lipid A|GlcNI-C2-C12:0-secondary-C12:0(2-OH)|GlcNI-C3-C10:0|GlcNII-C2prime-C12:0-secondary-C12:0(2-OH)|GlcNII-C3prime-C10:0-secondary-C16:0|GlcNII-C1prime-AraN [extracellular] | several | - | PA1343 | -
rxn80905: Lipid A GlcNII C3-prime palmitoyltransferase (PC, outer leaflet of ourter membrane) | Pseudomonas aeruginosa LPS common antigen||modified Lipid A|GlcNI-C2-C12:0-secondary-C12:0(2-OH)|GlcNI-C3-C10:0|GlcNII-C2prime-C12:0-secondary-C12:0(2-OH)|GlcNII-C3prime-C10:0|GlcNII-C1prime-AraN [extracellular] + 1,2-Dihexadecanoyl-sn-glycero-3-phosphocholine [periplasm] -> Pseudomonas aeruginosa LPS common antigen||modified Lipid A|GlcNI-C2-C12:0-secondary-C12:0(2-OH)|GlcNI-C3-C10:0|GlcNII-C2prime-C12:0-secondary-C12:0(2-OH)|GlcNII-C3prime-C10:0-secondary-C16:0|GlcNII-C1prime-AraN [extracellular] + 2-Acyl-sn-glycero-3-phosphocholine hexadecanoyl [periplasm] | several | - | PA1343 | -
rxn80909: Lipid A GlcNII C3-prime palmitoyltransferase (PE, outer leaflet of ourter membrane) | phosphatidylethanolamine dihexadecanoyl [periplasm] + Pseudomonas aeruginosa LPS common antigen||modified Lipid A|GlcNI-C2-C12:0|GlcNI-C3-C10:0|GlcNII-C2prime-C12:0|GlcNII-C3prime-C10:0|no AraN [extracellular] -> 2-Acyl-sn-glycero-3-phosphoethanolamine (n-C16:0) [periplasm] + Pseudomonas aeruginosa LPS common antigen||modified Lipid A|GlcNI-C2-C12:0|GlcNI-C3-C10:0|GlcNII-C2prime-C12:0|GlcNII-C3prime-C10:0-secondary-C16:0|no AraN [extracellular] | several | - | PA1343 | -
rxn80658: Lipid A GlcNI C3 C10:0(3-OH) hydrolysis | H2O [periplasm] + Pseudomonas aeruginosa LPS common antigen||modified Lipid A|GlcNI-C2-C12:0|GlcNI-C3-C10:0|GlcNII-C2prime-C12:0|GlcNII-C3prime-C10:0-secondary-C16:0|no AraN [extracellular] -> H+ [periplasm] + Pseudomonas aeruginosa LPS common antigen||modified Lipid A|GlcNI-C2-C12:0|GlcNI-C3|GlcNII-C2prime-C12:0|GlcNII-C3prime-C10:0-secondary-C16:0|no AraN [extracellular] + (R)-3-hydroxydecanoate [periplasm] | several | - | pagL [PA4661] | -
rxn80910: Lipid A GlcNII C3-prime palmitoyltransferase (PG, outer leaflet of ourter membrane) | Phosphatidylglycerol dihexadecanoyl [periplasm] + Pseudomonas aeruginosa LPS common antigen||modified Lipid A|GlcNI-C2-C12:0|GlcNI-C3-C10:0|GlcNII-C2prime-C12:0|GlcNII-C3prime-C10:0|no AraN [extracellular] -> 2-Acyl-sn-glycero-3-phosphoglycerol hexadecanoyl [periplasm] + Pseudomonas aeruginosa LPS common antigen||modified Lipid A|GlcNI-C2-C12:0|GlcNI-C3-C10:0|GlcNII-C2prime-C12:0|GlcNII-C3prime-C10:0-secondary-C16:0|no AraN [extracellular] | several | - | PA1343 | -
rxn80911: Lipid A GlcNII C3-prime palmitoyltransferase (PC, outer leaflet of ourter membrane) | Pseudomonas aeruginosa LPS common antigen||modified Lipid A|GlcNI-C2-C12:0|GlcNI-C3-C10:0|GlcNII-C2prime-C12:0|GlcNII-C3prime-C10:0|no AraN [extracellular] + 1,2-Dihexadecanoyl-sn-glycero-3-phosphocholine [periplasm] -> Pseudomonas aeruginosa LPS common antigen||modified Lipid A|GlcNI-C2-C12:0|GlcNI-C3-C10:0|GlcNII-C2prime-C12:0|GlcNII-C3prime-C10:0-secondary-C16:0|no AraN [extracellular] + 2-Acyl-sn-glycero-3-phosphocholine hexadecanoyl [periplasm] | several | - | PA1343 | -
rxn80912: Lipid A GlcNII C3-prime palmitoyltransferase (PE, outer leaflet of ourter membrane) | phosphatidylethanolamine dihexadecanoyl [periplasm] + Pseudomonas aeruginosa LPS common antigen||modified Lipid A|GlcNI-C2-C12:0|GlcNI-C3-C10:0|GlcNII-C2prime-C12:0-secondary-C12:0(2-OH)|GlcNII-C3prime-C10:0|GlcNI-C1-AraN GlcNII-C1prime-AraN [extracellular] -> 2-Acyl-sn-glycero-3-phosphoethanolamine (n-C16:0) [periplasm] + Pseudomonas aeruginosa LPS common antigen||modified Lipid A|GlcNI-C2-C12:0|GlcNI-C3-C10:0|GlcNII-C2prime-C12:0-secondary-C12:0(2-OH)|GlcNII-C3prime-C10:0-secondary-C16:0|GlcNI-C1-AraN GlcNII-C1prime-AraN [extracellular] | several | - | PA1343 | -
rxn80673: Lipid A GlcNI C3 C10:0(3-OH) hydrolysis | H2O [periplasm] + Pseudomonas aeruginosa LPS common antigen||modified Lipid A|GlcNI-C2-C12:0|GlcNI-C3-C10:0|GlcNII-C2prime-C12:0-secondary-C12:0(2-OH)|GlcNII-C3prime-C10:0-secondary-C16:0|GlcNI-C1-AraN GlcNII-C1prime-AraN [extracellular] -> H+ [periplasm] + Pseudomonas aeruginosa LPS common antigen||modified Lipid A|GlcNI-C2-C12:0|GlcNI-C3|GlcNII-C2prime-C12:0-secondary-C12:0(2-OH)|GlcNII-C3prime-C10:0-secondary-C16:0|GlcNI-C1-AraN GlcNII-C1prime-AraN [extracellular] + (R)-3-hydroxydecanoate [periplasm] | several | - | pagL [PA4661] | -
rxn80913: Lipid A GlcNII C3-prime palmitoyltransferase (PG, outer leaflet of ourter membrane) | Phosphatidylglycerol dihexadecanoyl [periplasm] + Pseudomonas aeruginosa LPS common antigen||modified Lipid A|GlcNI-C2-C12:0|GlcNI-C3-C10:0|GlcNII-C2prime-C12:0-secondary-C12:0(2-OH)|GlcNII-C3prime-C10:0|GlcNI-C1-AraN GlcNII-C1prime-AraN [extracellular] -> 2-Acyl-sn-glycero-3-phosphoglycerol hexadecanoyl [periplasm] + Pseudomonas aeruginosa LPS common antigen||modified Lipid A|GlcNI-C2-C12:0|GlcNI-C3-C10:0|GlcNII-C2prime-C12:0-secondary-C12:0(2-OH)|GlcNII-C3prime-C10:0-secondary-C16:0|GlcNI-C1-AraN GlcNII-C1prime-AraN [extracellular] | several | - | PA1343 | -
rxn80914: Lipid A GlcNII C3-prime palmitoyltransferase (PC, outer leaflet of ourter membrane) | Pseudomonas aeruginosa LPS common antigen||modified Lipid A|GlcNI-C2-C12:0|GlcNI-C3-C10:0|GlcNII-C2prime-C12:0-secondary-C12:0(2-OH)|GlcNII-C3prime-C10:0|GlcNI-C1-AraN GlcNII-C1prime-AraN [extracellular] + 1,2-Dihexadecanoyl-sn-glycero-3-phosphocholine [periplasm] -> Pseudomonas aeruginosa LPS common antigen||modified Lipid A|GlcNI-C2-C12:0|GlcNI-C3-C10:0|GlcNII-C2prime-C12:0-secondary-C12:0(2-OH)|GlcNII-C3prime-C10:0-secondary-C16:0|GlcNI-C1-AraN GlcNII-C1prime-AraN [extracellular] + 2-Acyl-sn-glycero-3-phosphocholine hexadecanoyl [periplasm] | several | - | PA1343 | -
rxn80927: Lipid A GlcNII C3-prime palmitoyltransferase (PE, outer leaflet of ourter membrane) | phosphatidylethanolamine dihexadecanoyl [periplasm] + Pseudomonas aeruginosa LPS common antigen||modified Lipid A|GlcNI-C2-C12:0|GlcNI-C3-C10:0|GlcNII-C2prime-C12:0-secondary-C12:0(2-OH)|GlcNII-C3prime-C10:0|no AraN [extracellular] -> 2-Acyl-sn-glycero-3-phosphoethanolamine (n-C16:0) [periplasm] + Pseudomonas aeruginosa LPS common antigen||modified Lipid A|GlcNI-C2-C12:0|GlcNI-C3-C10:0|GlcNII-C2prime-C12:0-secondary-C12:0(2-OH)|GlcNII-C3prime-C10:0-secondary-C16:0|no AraN [extracellular] | several | - | PA1343 | -
rxn80701: Lipid A GlcNI C3 C10:0(3-OH) hydrolysis | H2O [periplasm] + Pseudomonas aeruginosa LPS common antigen||modified Lipid A|GlcNI-C2-C12:0|GlcNI-C3-C10:0|GlcNII-C2prime-C12:0-secondary-C12:0(2-OH)|GlcNII-C3prime-C10:0-secondary-C16:0|no AraN [extracellular] -> H+ [periplasm] + Pseudomonas aeruginosa LPS common antigen||modified Lipid A|GlcNI-C2-C12:0|GlcNI-C3|GlcNII-C2prime-C12:0-secondary-C12:0(2-OH)|GlcNII-C3prime-C10:0-secondary-C16:0|no AraN [extracellular] + (R)-3-hydroxydecanoate [periplasm] | several | - | pagL [PA4661] | -
rxn80928: Lipid A GlcNII C3-prime palmitoyltransferase (PG, outer leaflet of ourter membrane) | Phosphatidylglycerol dihexadecanoyl [periplasm] + Pseudomonas aeruginosa LPS common antigen||modified Lipid A|GlcNI-C2-C12:0|GlcNI-C3-C10:0|GlcNII-C2prime-C12:0-secondary-C12:0(2-OH)|GlcNII-C3prime-C10:0|no AraN [extracellular] -> 2-Acyl-sn-glycero-3-phosphoglycerol hexadecanoyl [periplasm] + Pseudomonas aeruginosa LPS common antigen||modified Lipid A|GlcNI-C2-C12:0|GlcNI-C3-C10:0|GlcNII-C2prime-C12:0-secondary-C12:0(2-OH)|GlcNII-C3prime-C10:0-secondary-C16:0|no AraN [extracellular] | several | - | PA1343 | -
rxn80929: Lipid A GlcNII C3-prime palmitoyltransferase (PC, outer leaflet of ourter membrane) | Pseudomonas aeruginosa LPS common antigen||modified Lipid A|GlcNI-C2-C12:0|GlcNI-C3-C10:0|GlcNII-C2prime-C12:0-secondary-C12:0(2-OH)|GlcNII-C3prime-C10:0|no AraN [extracellular] + 1,2-Dihexadecanoyl-sn-glycero-3-phosphocholine [periplasm] -> Pseudomonas aeruginosa LPS common antigen||modified Lipid A|GlcNI-C2-C12:0|GlcNI-C3-C10:0|GlcNII-C2prime-C12:0-secondary-C12:0(2-OH)|GlcNII-C3prime-C10:0-secondary-C16:0|no AraN [extracellular] + 2-Acyl-sn-glycero-3-phosphocholine hexadecanoyl [periplasm] | several | - | PA1343 | -
rxn80930: Lipid A GlcNII C3-prime palmitoyltransferase (PE, outer leaflet of ourter membrane) | phosphatidylethanolamine dihexadecanoyl [periplasm] + Pseudomonas aeruginosa LPS common antigen||modified Lipid A|GlcNI-C2-C12:0|GlcNI-C3-C10:0|GlcNII-C2prime-C12:0-secondary-C12:0(2-OH)|GlcNII-C3prime-C10:0|GlcNI-C1-AraN [extracellular] -> 2-Acyl-sn-glycero-3-phosphoethanolamine (n-C16:0) [periplasm] + Pseudomonas aeruginosa LPS common antigen||modified Lipid A|GlcNI-C2-C12:0|GlcNI-C3-C10:0|GlcNII-C2prime-C12:0-secondary-C12:0(2-OH)|GlcNII-C3prime-C10:0-secondary-C16:0|GlcNI-C1-AraN [extracellular] | several | - | PA1343 | -
rxn80715: Lipid A GlcNI C3 C10:0(3-OH) hydrolysis | H2O [periplasm] + Pseudomonas aeruginosa LPS common antigen||modified Lipid A|GlcNI-C2-C12:0|GlcNI-C3-C10:0|GlcNII-C2prime-C12:0-secondary-C12:0(2-OH)|GlcNII-C3prime-C10:0-secondary-C16:0|GlcNI-C1-AraN [extracellular] -> H+ [periplasm] + Pseudomonas aeruginosa LPS common antigen||modified Lipid A|GlcNI-C2-C12:0|GlcNI-C3|GlcNII-C2prime-C12:0-secondary-C12:0(2-OH)|GlcNII-C3prime-C10:0-secondary-C16:0|GlcNI-C1-AraN [extracellular] + (R)-3-hydroxydecanoate [periplasm] | several | - | pagL [PA4661] | -
rxn80931: Lipid A GlcNII C3-prime palmitoyltransferase (PG, outer leaflet of ourter membrane) | Phosphatidylglycerol dihexadecanoyl [periplasm] + Pseudomonas aeruginosa LPS common antigen||modified Lipid A|GlcNI-C2-C12:0|GlcNI-C3-C10:0|GlcNII-C2prime-C12:0-secondary-C12:0(2-OH)|GlcNII-C3prime-C10:0|GlcNI-C1-AraN [extracellular] -> 2-Acyl-sn-glycero-3-phosphoglycerol hexadecanoyl [periplasm] + Pseudomonas aeruginosa LPS common antigen||modified Lipid A|GlcNI-C2-C12:0|GlcNI-C3-C10:0|GlcNII-C2prime-C12:0-secondary-C12:0(2-OH)|GlcNII-C3prime-C10:0-secondary-C16:0|GlcNI-C1-AraN [extracellular] | several | - | PA1343 | -
rxn80932: Lipid A GlcNII C3-prime palmitoyltransferase (PC, outer leaflet of ourter membrane) | Pseudomonas aeruginosa LPS common antigen||modified Lipid A|GlcNI-C2-C12:0|GlcNI-C3-C10:0|GlcNII-C2prime-C12:0-secondary-C12:0(2-OH)|GlcNII-C3prime-C10:0|GlcNI-C1-AraN [extracellular] + 1,2-Dihexadecanoyl-sn-glycero-3-phosphocholine [periplasm] -> Pseudomonas aeruginosa LPS common antigen||modified Lipid A|GlcNI-C2-C12:0|GlcNI-C3-C10:0|GlcNII-C2prime-C12:0-secondary-C12:0(2-OH)|GlcNII-C3prime-C10:0-secondary-C16:0|GlcNI-C1-AraN [extracellular] + 2-Acyl-sn-glycero-3-phosphocholine hexadecanoyl [periplasm] | several | - | PA1343 | -
rxn80936: Lipid A GlcNII C3-prime palmitoyltransferase (PE, outer leaflet of ourter membrane) | phosphatidylethanolamine dihexadecanoyl [periplasm] + Pseudomonas aeruginosa LPS common antigen||modified Lipid A|GlcNI-C2-C12:0-secondary-C12:0(2-OH)|GlcNI-C3-C10:0|GlcNII-C2prime-C12:0-secondary-C12:0|GlcNII-C3prime-C10:0|GlcNI-C1-AraN GlcNII-C1prime-AraN [extracellular] -> 2-Acyl-sn-glycero-3-phosphoethanolamine (n-C16:0) [periplasm] + Pseudomonas aeruginosa LPS common antigen||modified Lipid A|GlcNI-C2-C12:0-secondary-C12:0(2-OH)|GlcNI-C3-C10:0|GlcNII-C2prime-C12:0-secondary-C12:0|GlcNII-C3prime-C10:0-secondary-C16:0|GlcNI-C1-AraN GlcNII-C1prime-AraN [extracellular] | several | - | PA1343 | -
rxn80667: Lipid A GlcNI C3 C10:0(3-OH) hydrolysis | H2O [periplasm] + Pseudomonas aeruginosa LPS common antigen||modified Lipid A|GlcNI-C2-C12:0-secondary-C12:0(2-OH)|GlcNI-C3-C10:0|GlcNII-C2prime-C12:0-secondary-C12:0|GlcNII-C3prime-C10:0-secondary-C16:0|GlcNI-C1-AraN GlcNII-C1prime-AraN [extracellular] -> H+ [periplasm] + Pseudomonas aeruginosa LPS common antigen||modified Lipid A|GlcNI-C2-C12:0-secondary-C12:0(2-OH)|GlcNI-C3|GlcNII-C2prime-C12:0-secondary-C12:0|GlcNII-C3prime-C10:0-secondary-C16:0|GlcNI-C1-AraN GlcNII-C1prime-AraN [extracellular] + (R)-3-hydroxydecanoate [periplasm] | several | - | pagL [PA4661] | -
rxn80937: Lipid A GlcNII C3-prime palmitoyltransferase (PG, outer leaflet of ourter membrane) | Phosphatidylglycerol dihexadecanoyl [periplasm] + Pseudomonas aeruginosa LPS common antigen||modified Lipid A|GlcNI-C2-C12:0-secondary-C12:0(2-OH)|GlcNI-C3-C10:0|GlcNII-C2prime-C12:0-secondary-C12:0|GlcNII-C3prime-C10:0|GlcNI-C1-AraN GlcNII-C1prime-AraN [extracellular] -> 2-Acyl-sn-glycero-3-phosphoglycerol hexadecanoyl [periplasm] + Pseudomonas aeruginosa LPS common antigen||modified Lipid A|GlcNI-C2-C12:0-secondary-C12:0(2-OH)|GlcNI-C3-C10:0|GlcNII-C2prime-C12:0-secondary-C12:0|GlcNII-C3prime-C10:0-secondary-C16:0|GlcNI-C1-AraN GlcNII-C1prime-AraN [extracellular] | several | - | PA1343 | -
rxn80938: Lipid A GlcNII C3-prime palmitoyltransferase (PC, outer leaflet of ourter membrane) | Pseudomonas aeruginosa LPS common antigen||modified Lipid A|GlcNI-C2-C12:0-secondary-C12:0(2-OH)|GlcNI-C3-C10:0|GlcNII-C2prime-C12:0-secondary-C12:0|GlcNII-C3prime-C10:0|GlcNI-C1-AraN GlcNII-C1prime-AraN [extracellular] + 1,2-Dihexadecanoyl-sn-glycero-3-phosphocholine [periplasm] -> Pseudomonas aeruginosa LPS common antigen||modified Lipid A|GlcNI-C2-C12:0-secondary-C12:0(2-OH)|GlcNI-C3-C10:0|GlcNII-C2prime-C12:0-secondary-C12:0|GlcNII-C3prime-C10:0-secondary-C16:0|GlcNI-C1-AraN GlcNII-C1prime-AraN [extracellular] + 2-Acyl-sn-glycero-3-phosphocholine hexadecanoyl [periplasm] | several | - | PA1343 | -
rxn80940: Lipid A GlcI C1 L-Ara4N transferase | Undecaprenyl phosphate alpha-L-Ara4N + Pseudomonas aeruginosa LPS - glycoform2||modified Lipid A|GlcNI-C2-C12:0-secondary-C12:0|GlcNI-C3-C10:0|GlcNII-C2prime-C12:0|GlcNII-C3prime-C10:0|no AraN -> Undecaprenylphosphate + Pseudomonas aeruginosa LPS - glycoform2||modified Lipid A|GlcNI-C2-C12:0-secondary-C12:0|GlcNI-C3-C10:0|GlcNII-C2prime-C12:0|GlcNII-C3prime-C10:0|GlcNI-C1-AraN | periplasm | - | arnT [PA3556] | -
rxn80489: Pseudomonas aeruginosa common antigen assembly||modified Lipid A|GlcNI-C2-C12:0-secondary-C12:0|GlcNI-C3-C10:0|GlcNII-C2prime-C12:0|GlcNII-C3prime-C10:0|GlcNI-C1-AraN[p] | Pseudomonas aeruginosa LPS - glycoform2||modified Lipid A|GlcNI-C2-C12:0-secondary-C12:0|GlcNI-C3-C10:0|GlcNII-C2prime-C12:0|GlcNII-C3prime-C10:0|GlcNI-C1-AraN + Pseudomonas Common O Polysaccharide -> H2O + Pseudomonas aeruginosa O5 lipopolysaccharide||modified Lipid A|GlcNI-C2-C12:0-secondary-C12:0|GlcNI-C3-C10:0|GlcNII-C2prime-C12:0|GlcNII-C3prime-C10:0|GlcNI-C1-AraN | periplasm | - | waaL [PA4999] | -
rxn80490: Pseudomonas aeruginosa O5 antigen assdembly||modified Lipid A|GlcNI-C2-C12:0-secondary-C12:0|GlcNI-C3-C10:0|GlcNII-C2prime-C12:0|GlcNII-C3prime-C10:0|GlcNI-C1-AraN[p] | Pseudomonas aeruginosa LPS - glycoform2||modified Lipid A|GlcNI-C2-C12:0-secondary-C12:0|GlcNI-C3-C10:0|GlcNII-C2prime-C12:0|GlcNII-C3prime-C10:0|GlcNI-C1-AraN + Pseudomonas aeruginosa LPS - O5 antigen polymer -> Pseudomonas aeruginosa LPS common antigen||modified Lipid A|GlcNI-C2-C12:0-secondary-C12:0|GlcNI-C3-C10:0|GlcNII-C2prime-C12:0|GlcNII-C3prime-C10:0|GlcNI-C1-AraN | periplasm | - | waaL [PA4999] | -
rxn80939: Lipid A GlcII C1-prime secondary L-Ara4N transferase | Undecaprenyl phosphate alpha-L-Ara4N + Pseudomonas aeruginosa LPS - glycoform2||modified Lipid A|GlcNI-C2-C12:0-secondary-C12:0|GlcNI-C3-C10:0|GlcNII-C2prime-C12:0|GlcNII-C3prime-C10:0|GlcNI-C1-AraN -> Undecaprenylphosphate + Pseudomonas aeruginosa LPS - glycoform2||modified Lipid A|GlcNI-C2-C12:0-secondary-C12:0|GlcNI-C3-C10:0|GlcNII-C2prime-C12:0|GlcNII-C3prime-C10:0|GlcNI-C1-AraN GlcNII-C1prime-AraN | periplasm | - | arnT [PA3556] | -
rxn80493: Pseudomonas aeruginosa common antigen assembly||modified Lipid A|GlcNI-C2-C12:0-secondary-C12:0|GlcNI-C3-C10:0|GlcNII-C2prime-C12:0|GlcNII-C3prime-C10:0|GlcNI-C1-AraN GlcNII-C1prime-AraN[p] | Pseudomonas aeruginosa LPS - glycoform2||modified Lipid A|GlcNI-C2-C12:0-secondary-C12:0|GlcNI-C3-C10:0|GlcNII-C2prime-C12:0|GlcNII-C3prime-C10:0|GlcNI-C1-AraN GlcNII-C1prime-AraN + Pseudomonas Common O Polysaccharide -> H2O + Pseudomonas aeruginosa O5 lipopolysaccharide||modified Lipid A|GlcNI-C2-C12:0-secondary-C12:0|GlcNI-C3-C10:0|GlcNII-C2prime-C12:0|GlcNII-C3prime-C10:0|GlcNI-C1-AraN GlcNII-C1prime-AraN | periplasm | - | waaL [PA4999] | -
rxn80494: Pseudomonas aeruginosa O5 antigen assdembly||modified Lipid A|GlcNI-C2-C12:0-secondary-C12:0|GlcNI-C3-C10:0|GlcNII-C2prime-C12:0|GlcNII-C3prime-C10:0|GlcNI-C1-AraN GlcNII-C1prime-AraN[p] | Pseudomonas aeruginosa LPS - glycoform2||modified Lipid A|GlcNI-C2-C12:0-secondary-C12:0|GlcNI-C3-C10:0|GlcNII-C2prime-C12:0|GlcNII-C3prime-C10:0|GlcNI-C1-AraN GlcNII-C1prime-AraN + Pseudomonas aeruginosa LPS - O5 antigen polymer -> Pseudomonas aeruginosa LPS common antigen||modified Lipid A|GlcNI-C2-C12:0-secondary-C12:0|GlcNI-C3-C10:0|GlcNII-C2prime-C12:0|GlcNII-C3prime-C10:0|GlcNI-C1-AraN GlcNII-C1prime-AraN | periplasm | - | waaL [PA4999] | -
rxn80942: Lipid A GlcII C1-prime L-Ara4N transferase | Undecaprenyl phosphate alpha-L-Ara4N + Pseudomonas aeruginosa LPS - glycoform2||modified Lipid A|GlcNI-C2-C12:0-secondary-C12:0|GlcNI-C3-C10:0|GlcNII-C2prime-C12:0|GlcNII-C3prime-C10:0|no AraN -> Undecaprenylphosphate + Pseudomonas aeruginosa LPS - glycoform2||modified Lipid A|GlcNI-C2-C12:0-secondary-C12:0|GlcNI-C3-C10:0|GlcNII-C2prime-C12:0|GlcNII-C3prime-C10:0|GlcNII-C1prime-AraN | periplasm | - | arnT [PA3556] | -
rxn80491: Pseudomonas aeruginosa common antigen assembly||modified Lipid A|GlcNI-C2-C12:0-secondary-C12:0|GlcNI-C3-C10:0|GlcNII-C2prime-C12:0|GlcNII-C3prime-C10:0|GlcNII-C1prime-AraN[p] | Pseudomonas aeruginosa LPS - glycoform2||modified Lipid A|GlcNI-C2-C12:0-secondary-C12:0|GlcNI-C3-C10:0|GlcNII-C2prime-C12:0|GlcNII-C3prime-C10:0|GlcNII-C1prime-AraN + Pseudomonas Common O Polysaccharide -> H2O + Pseudomonas aeruginosa O5 lipopolysaccharide||modified Lipid A|GlcNI-C2-C12:0-secondary-C12:0|GlcNI-C3-C10:0|GlcNII-C2prime-C12:0|GlcNII-C3prime-C10:0|GlcNII-C1prime-AraN | periplasm | - | waaL [PA4999] | -
rxn80492: Pseudomonas aeruginosa O5 antigen assdembly||modified Lipid A|GlcNI-C2-C12:0-secondary-C12:0|GlcNI-C3-C10:0|GlcNII-C2prime-C12:0|GlcNII-C3prime-C10:0|GlcNII-C1prime-AraN[p] | Pseudomonas aeruginosa LPS - glycoform2||modified Lipid A|GlcNI-C2-C12:0-secondary-C12:0|GlcNI-C3-C10:0|GlcNII-C2prime-C12:0|GlcNII-C3prime-C10:0|GlcNII-C1prime-AraN + Pseudomonas aeruginosa LPS - O5 antigen polymer -> Pseudomonas aeruginosa LPS common antigen||modified Lipid A|GlcNI-C2-C12:0-secondary-C12:0|GlcNI-C3-C10:0|GlcNII-C2prime-C12:0|GlcNII-C3prime-C10:0|GlcNII-C1prime-AraN | periplasm | - | waaL [PA4999] | -
rxn80941: Lipid A GlcI C1 secondary L-Ara4N transferase | Undecaprenyl phosphate alpha-L-Ara4N + Pseudomonas aeruginosa LPS - glycoform2||modified Lipid A|GlcNI-C2-C12:0-secondary-C12:0|GlcNI-C3-C10:0|GlcNII-C2prime-C12:0|GlcNII-C3prime-C10:0|GlcNII-C1prime-AraN -> Undecaprenylphosphate + Pseudomonas aeruginosa LPS - glycoform2||modified Lipid A|GlcNI-C2-C12:0-secondary-C12:0|GlcNI-C3-C10:0|GlcNII-C2prime-C12:0|GlcNII-C3prime-C10:0|GlcNI-C1-AraN GlcNII-C1prime-AraN | periplasm | - | arnT [PA3556] | -
rxn80945: Lipid A GlcII C1-prime L-Ara4N transferase | Undecaprenyl phosphate alpha-L-Ara4N + Pseudomonas aeruginosa LPS - glycoform2||modified Lipid A|GlcNI-C2-C12:0|GlcNI-C3-C10:0|GlcNII-C2prime-C12:0-secondary-C12:0(2-OH)|GlcNII-C3prime-C10:0|no AraN -> Undecaprenylphosphate + Pseudomonas aeruginosa LPS - glycoform2||modified Lipid A|GlcNI-C2-C12:0|GlcNI-C3-C10:0|GlcNII-C2prime-C12:0-secondary-C12:0(2-OH)|GlcNII-C3prime-C10:0|GlcNII-C1prime-AraN | periplasm | - | arnT [PA3556] | -
rxn80485: Pseudomonas aeruginosa common antigen assembly||modified Lipid A|GlcNI-C2-C12:0|GlcNI-C3-C10:0|GlcNII-C2prime-C12:0-secondary-C12:0(2-OH)|GlcNII-C3prime-C10:0|GlcNII-C1prime-AraN[p] | Pseudomonas aeruginosa LPS - glycoform2||modified Lipid A|GlcNI-C2-C12:0|GlcNI-C3-C10:0|GlcNII-C2prime-C12:0-secondary-C12:0(2-OH)|GlcNII-C3prime-C10:0|GlcNII-C1prime-AraN + Pseudomonas Common O Polysaccharide -> H2O + Pseudomonas aeruginosa O5 lipopolysaccharide||modified Lipid A|GlcNI-C2-C12:0|GlcNI-C3-C10:0|GlcNII-C2prime-C12:0-secondary-C12:0(2-OH)|GlcNII-C3prime-C10:0|GlcNII-C1prime-AraN | periplasm | - | waaL [PA4999] | -
rxn80486: Pseudomonas aeruginosa O5 antigen assdembly||modified Lipid A|GlcNI-C2-C12:0|GlcNI-C3-C10:0|GlcNII-C2prime-C12:0-secondary-C12:0(2-OH)|GlcNII-C3prime-C10:0|GlcNII-C1prime-AraN[p] | Pseudomonas aeruginosa LPS - glycoform2||modified Lipid A|GlcNI-C2-C12:0|GlcNI-C3-C10:0|GlcNII-C2prime-C12:0-secondary-C12:0(2-OH)|GlcNII-C3prime-C10:0|GlcNII-C1prime-AraN + Pseudomonas aeruginosa LPS - O5 antigen polymer -> Pseudomonas aeruginosa LPS common antigen||modified Lipid A|GlcNI-C2-C12:0|GlcNI-C3-C10:0|GlcNII-C2prime-C12:0-secondary-C12:0(2-OH)|GlcNII-C3prime-C10:0|GlcNII-C1prime-AraN | periplasm | - | waaL [PA4999] | -
rxn80943: Lipid A GlcI C1 secondary L-Ara4N transferase | Undecaprenyl phosphate alpha-L-Ara4N + Pseudomonas aeruginosa LPS - glycoform2||modified Lipid A|GlcNI-C2-C12:0|GlcNI-C3-C10:0|GlcNII-C2prime-C12:0-secondary-C12:0(2-OH)|GlcNII-C3prime-C10:0|GlcNII-C1prime-AraN -> Undecaprenylphosphate + Pseudomonas aeruginosa LPS - glycoform2||modified Lipid A|GlcNI-C2-C12:0|GlcNI-C3-C10:0|GlcNII-C2prime-C12:0-secondary-C12:0(2-OH)|GlcNII-C3prime-C10:0|GlcNI-C1-AraN GlcNII-C1prime-AraN | periplasm | - | arnT [PA3556] | -
rxn80487: Pseudomonas aeruginosa common antigen assembly||modified Lipid A|GlcNI-C2-C12:0|GlcNI-C3-C10:0|GlcNII-C2prime-C12:0-secondary-C12:0(2-OH)|GlcNII-C3prime-C10:0|GlcNI-C1-AraN GlcNII-C1prime-AraN[p] | Pseudomonas aeruginosa LPS - glycoform2||modified Lipid A|GlcNI-C2-C12:0|GlcNI-C3-C10:0|GlcNII-C2prime-C12:0-secondary-C12:0(2-OH)|GlcNII-C3prime-C10:0|GlcNI-C1-AraN GlcNII-C1prime-AraN + Pseudomonas Common O Polysaccharide -> H2O + Pseudomonas aeruginosa O5 lipopolysaccharide||modified Lipid A|GlcNI-C2-C12:0|GlcNI-C3-C10:0|GlcNII-C2prime-C12:0-secondary-C12:0(2-OH)|GlcNII-C3prime-C10:0|GlcNI-C1-AraN GlcNII-C1prime-AraN | periplasm | - | waaL [PA4999] | -
rxn80488: Pseudomonas aeruginosa O5 antigen assdembly||modified Lipid A|GlcNI-C2-C12:0|GlcNI-C3-C10:0|GlcNII-C2prime-C12:0-secondary-C12:0(2-OH)|GlcNII-C3prime-C10:0|GlcNI-C1-AraN GlcNII-C1prime-AraN[p] | Pseudomonas aeruginosa LPS - glycoform2||modified Lipid A|GlcNI-C2-C12:0|GlcNI-C3-C10:0|GlcNII-C2prime-C12:0-secondary-C12:0(2-OH)|GlcNII-C3prime-C10:0|GlcNI-C1-AraN GlcNII-C1prime-AraN + Pseudomonas aeruginosa LPS - O5 antigen polymer -> Pseudomonas aeruginosa LPS common antigen||modified Lipid A|GlcNI-C2-C12:0|GlcNI-C3-C10:0|GlcNII-C2prime-C12:0-secondary-C12:0(2-OH)|GlcNII-C3prime-C10:0|GlcNI-C1-AraN GlcNII-C1prime-AraN | periplasm | - | waaL [PA4999] | -
rxn80946: Lipid A GlcI C1 L-Ara4N transferase | Undecaprenyl phosphate alpha-L-Ara4N + Pseudomonas aeruginosa LPS - glycoform2||modified Lipid A|GlcNI-C2-C12:0|GlcNI-C3-C10:0|GlcNII-C2prime-C12:0-secondary-C12:0(2-OH)|GlcNII-C3prime-C10:0|no AraN -> Undecaprenylphosphate + Pseudomonas aeruginosa LPS - glycoform2||modified Lipid A|GlcNI-C2-C12:0|GlcNI-C3-C10:0|GlcNII-C2prime-C12:0-secondary-C12:0(2-OH)|GlcNII-C3prime-C10:0|GlcNI-C1-AraN | periplasm | - | arnT [PA3556] | -
rxn80483: Pseudomonas aeruginosa common antigen assembly||modified Lipid A|GlcNI-C2-C12:0|GlcNI-C3-C10:0|GlcNII-C2prime-C12:0-secondary-C12:0(2-OH)|GlcNII-C3prime-C10:0|GlcNI-C1-AraN[p] | Pseudomonas aeruginosa LPS - glycoform2||modified Lipid A|GlcNI-C2-C12:0|GlcNI-C3-C10:0|GlcNII-C2prime-C12:0-secondary-C12:0(2-OH)|GlcNII-C3prime-C10:0|GlcNI-C1-AraN + Pseudomonas Common O Polysaccharide -> H2O + Pseudomonas aeruginosa O5 lipopolysaccharide||modified Lipid A|GlcNI-C2-C12:0|GlcNI-C3-C10:0|GlcNII-C2prime-C12:0-secondary-C12:0(2-OH)|GlcNII-C3prime-C10:0|GlcNI-C1-AraN | periplasm | - | waaL [PA4999] | -
rxn80484: Pseudomonas aeruginosa O5 antigen assdembly||modified Lipid A|GlcNI-C2-C12:0|GlcNI-C3-C10:0|GlcNII-C2prime-C12:0-secondary-C12:0(2-OH)|GlcNII-C3prime-C10:0|GlcNI-C1-AraN[p] | Pseudomonas aeruginosa LPS - glycoform2||modified Lipid A|GlcNI-C2-C12:0|GlcNI-C3-C10:0|GlcNII-C2prime-C12:0-secondary-C12:0(2-OH)|GlcNII-C3prime-C10:0|GlcNI-C1-AraN + Pseudomonas aeruginosa LPS - O5 antigen polymer -> Pseudomonas aeruginosa LPS common antigen||modified Lipid A|GlcNI-C2-C12:0|GlcNI-C3-C10:0|GlcNII-C2prime-C12:0-secondary-C12:0(2-OH)|GlcNII-C3prime-C10:0|GlcNI-C1-AraN | periplasm | - | waaL [PA4999] | -
rxn80944: Lipid A GlcII C1-prime secondary L-Ara4N transferase | Undecaprenyl phosphate alpha-L-Ara4N + Pseudomonas aeruginosa LPS - glycoform2||modified Lipid A|GlcNI-C2-C12:0|GlcNI-C3-C10:0|GlcNII-C2prime-C12:0-secondary-C12:0(2-OH)|GlcNII-C3prime-C10:0|GlcNI-C1-AraN -> Undecaprenylphosphate + Pseudomonas aeruginosa LPS - glycoform2||modified Lipid A|GlcNI-C2-C12:0|GlcNI-C3-C10:0|GlcNII-C2prime-C12:0-secondary-C12:0(2-OH)|GlcNII-C3prime-C10:0|GlcNI-C1-AraN GlcNII-C1prime-AraN | periplasm | - | arnT [PA3556] | -
rxn80949: Lipid A GlcII C1-prime L-Ara4N transferase | Undecaprenyl phosphate alpha-L-Ara4N + Pseudomonas aeruginosa LPS - glycoform2||modified Lipid A|GlcNI-C2-C12:0-secondary-C12:0(2-OH)|GlcNI-C3-C10:0|GlcNII-C2prime-C12:0-secondary-C12:0|GlcNII-C3prime-C10:0|no AraN -> Undecaprenylphosphate + Pseudomonas aeruginosa LPS - glycoform2||modified Lipid A|GlcNI-C2-C12:0-secondary-C12:0(2-OH)|GlcNI-C3-C10:0|GlcNII-C2prime-C12:0-secondary-C12:0|GlcNII-C3prime-C10:0|GlcNII-C1prime-AraN | periplasm | - | arnT [PA3556] | -
rxn80515: Pseudomonas aeruginosa common antigen assembly||modified Lipid A|GlcNI-C2-C12:0-secondary-C12:0(2-OH)|GlcNI-C3-C10:0|GlcNII-C2prime-C12:0-secondary-C12:0|GlcNII-C3prime-C10:0|GlcNII-C1prime-AraN[p] | Pseudomonas aeruginosa LPS - glycoform2||modified Lipid A|GlcNI-C2-C12:0-secondary-C12:0(2-OH)|GlcNI-C3-C10:0|GlcNII-C2prime-C12:0-secondary-C12:0|GlcNII-C3prime-C10:0|GlcNII-C1prime-AraN + Pseudomonas Common O Polysaccharide -> H2O + Pseudomonas aeruginosa O5 lipopolysaccharide||modified Lipid A|GlcNI-C2-C12:0-secondary-C12:0(2-OH)|GlcNI-C3-C10:0|GlcNII-C2prime-C12:0-secondary-C12:0|GlcNII-C3prime-C10:0|GlcNII-C1prime-AraN | periplasm | - | waaL [PA4999] | -
rxn80516: Pseudomonas aeruginosa O5 antigen assdembly||modified Lipid A|GlcNI-C2-C12:0-secondary-C12:0(2-OH)|GlcNI-C3-C10:0|GlcNII-C2prime-C12:0-secondary-C12:0|GlcNII-C3prime-C10:0|GlcNII-C1prime-AraN[p] | Pseudomonas aeruginosa LPS - glycoform2||modified Lipid A|GlcNI-C2-C12:0-secondary-C12:0(2-OH)|GlcNI-C3-C10:0|GlcNII-C2prime-C12:0-secondary-C12:0|GlcNII-C3prime-C10:0|GlcNII-C1prime-AraN + Pseudomonas aeruginosa LPS - O5 antigen polymer -> Pseudomonas aeruginosa LPS common antigen||modified Lipid A|GlcNI-C2-C12:0-secondary-C12:0(2-OH)|GlcNI-C3-C10:0|GlcNII-C2prime-C12:0-secondary-C12:0|GlcNII-C3prime-C10:0|GlcNII-C1prime-AraN | periplasm | - | waaL [PA4999] | -
rxn80947: Lipid A GlcI C1 secondary L-Ara4N transferase | Undecaprenyl phosphate alpha-L-Ara4N + Pseudomonas aeruginosa LPS - glycoform2||modified Lipid A|GlcNI-C2-C12:0-secondary-C12:0(2-OH)|GlcNI-C3-C10:0|GlcNII-C2prime-C12:0-secondary-C12:0|GlcNII-C3prime-C10:0|GlcNII-C1prime-AraN -> Undecaprenylphosphate + Pseudomonas aeruginosa LPS - glycoform2||modified Lipid A|GlcNI-C2-C12:0-secondary-C12:0(2-OH)|GlcNI-C3-C10:0|GlcNII-C2prime-C12:0-secondary-C12:0|GlcNII-C3prime-C10:0|GlcNI-C1-AraN GlcNII-C1prime-AraN | periplasm | - | arnT [PA3556] | -
rxn80517: Pseudomonas aeruginosa common antigen assembly||modified Lipid A|GlcNI-C2-C12:0-secondary-C12:0(2-OH)|GlcNI-C3-C10:0|GlcNII-C2prime-C12:0-secondary-C12:0|GlcNII-C3prime-C10:0|GlcNI-C1-AraN GlcNII-C1prime-AraN[p] | Pseudomonas aeruginosa LPS - glycoform2||modified Lipid A|GlcNI-C2-C12:0-secondary-C12:0(2-OH)|GlcNI-C3-C10:0|GlcNII-C2prime-C12:0-secondary-C12:0|GlcNII-C3prime-C10:0|GlcNI-C1-AraN GlcNII-C1prime-AraN + Pseudomonas Common O Polysaccharide -> H2O + Pseudomonas aeruginosa O5 lipopolysaccharide||modified Lipid A|GlcNI-C2-C12:0-secondary-C12:0(2-OH)|GlcNI-C3-C10:0|GlcNII-C2prime-C12:0-secondary-C12:0|GlcNII-C3prime-C10:0|GlcNI-C1-AraN GlcNII-C1prime-AraN | periplasm | - | waaL [PA4999] | -
rxn80518: Pseudomonas aeruginosa O5 antigen assdembly||modified Lipid A|GlcNI-C2-C12:0-secondary-C12:0(2-OH)|GlcNI-C3-C10:0|GlcNII-C2prime-C12:0-secondary-C12:0|GlcNII-C3prime-C10:0|GlcNI-C1-AraN GlcNII-C1prime-AraN[p] | Pseudomonas aeruginosa LPS - glycoform2||modified Lipid A|GlcNI-C2-C12:0-secondary-C12:0(2-OH)|GlcNI-C3-C10:0|GlcNII-C2prime-C12:0-secondary-C12:0|GlcNII-C3prime-C10:0|GlcNI-C1-AraN GlcNII-C1prime-AraN + Pseudomonas aeruginosa LPS - O5 antigen polymer -> Pseudomonas aeruginosa LPS common antigen||modified Lipid A|GlcNI-C2-C12:0-secondary-C12:0(2-OH)|GlcNI-C3-C10:0|GlcNII-C2prime-C12:0-secondary-C12:0|GlcNII-C3prime-C10:0|GlcNI-C1-AraN GlcNII-C1prime-AraN | periplasm | - | waaL [PA4999] | -
rxn80950: Lipid A GlcI C1 L-Ara4N transferase | Undecaprenyl phosphate alpha-L-Ara4N + Pseudomonas aeruginosa LPS - glycoform2||modified Lipid A|GlcNI-C2-C12:0-secondary-C12:0(2-OH)|GlcNI-C3-C10:0|GlcNII-C2prime-C12:0-secondary-C12:0|GlcNII-C3prime-C10:0|no AraN -> Undecaprenylphosphate + Pseudomonas aeruginosa LPS - glycoform2||modified Lipid A|GlcNI-C2-C12:0-secondary-C12:0(2-OH)|GlcNI-C3-C10:0|GlcNII-C2prime-C12:0-secondary-C12:0|GlcNII-C3prime-C10:0|GlcNI-C1-AraN | periplasm | - | arnT [PA3556] | -
rxn80513: Pseudomonas aeruginosa common antigen assembly||modified Lipid A|GlcNI-C2-C12:0-secondary-C12:0(2-OH)|GlcNI-C3-C10:0|GlcNII-C2prime-C12:0-secondary-C12:0|GlcNII-C3prime-C10:0|GlcNI-C1-AraN[p] | Pseudomonas aeruginosa LPS - glycoform2||modified Lipid A|GlcNI-C2-C12:0-secondary-C12:0(2-OH)|GlcNI-C3-C10:0|GlcNII-C2prime-C12:0-secondary-C12:0|GlcNII-C3prime-C10:0|GlcNI-C1-AraN + Pseudomonas Common O Polysaccharide -> H2O + Pseudomonas aeruginosa O5 lipopolysaccharide||modified Lipid A|GlcNI-C2-C12:0-secondary-C12:0(2-OH)|GlcNI-C3-C10:0|GlcNII-C2prime-C12:0-secondary-C12:0|GlcNII-C3prime-C10:0|GlcNI-C1-AraN | periplasm | - | waaL [PA4999] | -
rxn80514: Pseudomonas aeruginosa O5 antigen assdembly||modified Lipid A|GlcNI-C2-C12:0-secondary-C12:0(2-OH)|GlcNI-C3-C10:0|GlcNII-C2prime-C12:0-secondary-C12:0|GlcNII-C3prime-C10:0|GlcNI-C1-AraN[p] | Pseudomonas aeruginosa LPS - glycoform2||modified Lipid A|GlcNI-C2-C12:0-secondary-C12:0(2-OH)|GlcNI-C3-C10:0|GlcNII-C2prime-C12:0-secondary-C12:0|GlcNII-C3prime-C10:0|GlcNI-C1-AraN + Pseudomonas aeruginosa LPS - O5 antigen polymer -> Pseudomonas aeruginosa LPS common antigen||modified Lipid A|GlcNI-C2-C12:0-secondary-C12:0(2-OH)|GlcNI-C3-C10:0|GlcNII-C2prime-C12:0-secondary-C12:0|GlcNII-C3prime-C10:0|GlcNI-C1-AraN | periplasm | - | waaL [PA4999] | -
rxn80948: Lipid A GlcII C1-prime secondary L-Ara4N transferase | Undecaprenyl phosphate alpha-L-Ara4N + Pseudomonas aeruginosa LPS - glycoform2||modified Lipid A|GlcNI-C2-C12:0-secondary-C12:0(2-OH)|GlcNI-C3-C10:0|GlcNII-C2prime-C12:0-secondary-C12:0|GlcNII-C3prime-C10:0|GlcNI-C1-AraN -> Undecaprenylphosphate + Pseudomonas aeruginosa LPS - glycoform2||modified Lipid A|GlcNI-C2-C12:0-secondary-C12:0(2-OH)|GlcNI-C3-C10:0|GlcNII-C2prime-C12:0-secondary-C12:0|GlcNII-C3prime-C10:0|GlcNI-C1-AraN GlcNII-C1prime-AraN | periplasm | - | arnT [PA3556] | -
rxn80952: Lipid A GlcI C1 L-Ara4N transferase | Undecaprenyl phosphate alpha-L-Ara4N + Pseudomonas aeruginosa LPS - glycoform2||modified Lipid A|GlcNI-C2-C12:0-secondary-C12:0|GlcNI-C3-C10:0|GlcNII-C2prime-C12:0-secondary-C12:0|GlcNII-C3prime-C10:0|no AraN -> Undecaprenylphosphate + Pseudomonas aeruginosa LPS - glycoform2||modified Lipid A|GlcNI-C2-C12:0-secondary-C12:0|GlcNI-C3-C10:0|GlcNII-C2prime-C12:0-secondary-C12:0|GlcNII-C3prime-C10:0|GlcNI-C1-AraN | periplasm | - | arnT [PA3556] | -
rxn80495: Pseudomonas aeruginosa common antigen assembly||modified Lipid A|GlcNI-C2-C12:0-secondary-C12:0|GlcNI-C3-C10:0|GlcNII-C2prime-C12:0-secondary-C12:0|GlcNII-C3prime-C10:0|GlcNI-C1-AraN[p] | Pseudomonas aeruginosa LPS - glycoform2||modified Lipid A|GlcNI-C2-C12:0-secondary-C12:0|GlcNI-C3-C10:0|GlcNII-C2prime-C12:0-secondary-C12:0|GlcNII-C3prime-C10:0|GlcNI-C1-AraN + Pseudomonas Common O Polysaccharide -> H2O + Pseudomonas aeruginosa O5 lipopolysaccharide||modified Lipid A|GlcNI-C2-C12:0-secondary-C12:0|GlcNI-C3-C10:0|GlcNII-C2prime-C12:0-secondary-C12:0|GlcNII-C3prime-C10:0|GlcNI-C1-AraN | periplasm | - | waaL [PA4999] | -
rxn80496: Pseudomonas aeruginosa O5 antigen assdembly||modified Lipid A|GlcNI-C2-C12:0-secondary-C12:0|GlcNI-C3-C10:0|GlcNII-C2prime-C12:0-secondary-C12:0|GlcNII-C3prime-C10:0|GlcNI-C1-AraN[p] | Pseudomonas aeruginosa LPS - glycoform2||modified Lipid A|GlcNI-C2-C12:0-secondary-C12:0|GlcNI-C3-C10:0|GlcNII-C2prime-C12:0-secondary-C12:0|GlcNII-C3prime-C10:0|GlcNI-C1-AraN + Pseudomonas aeruginosa LPS - O5 antigen polymer -> Pseudomonas aeruginosa LPS common antigen||modified Lipid A|GlcNI-C2-C12:0-secondary-C12:0|GlcNI-C3-C10:0|GlcNII-C2prime-C12:0-secondary-C12:0|GlcNII-C3prime-C10:0|GlcNI-C1-AraN | periplasm | - | waaL [PA4999] | -
rxn80951: Lipid A GlcII C1-prime secondary L-Ara4N transferase | Undecaprenyl phosphate alpha-L-Ara4N + Pseudomonas aeruginosa LPS - glycoform2||modified Lipid A|GlcNI-C2-C12:0-secondary-C12:0|GlcNI-C3-C10:0|GlcNII-C2prime-C12:0-secondary-C12:0|GlcNII-C3prime-C10:0|GlcNI-C1-AraN -> Undecaprenylphosphate + Pseudomonas aeruginosa LPS - glycoform2||modified Lipid A|GlcNI-C2-C12:0-secondary-C12:0|GlcNI-C3-C10:0|GlcNII-C2prime-C12:0-secondary-C12:0|GlcNII-C3prime-C10:0|GlcNI-C1-AraN GlcNII-C1prime-AraN | periplasm | - | arnT [PA3556] | -
rxn80499: Pseudomonas aeruginosa common antigen assembly||modified Lipid A|GlcNI-C2-C12:0-secondary-C12:0|GlcNI-C3-C10:0|GlcNII-C2prime-C12:0-secondary-C12:0|GlcNII-C3prime-C10:0|GlcNI-C1-AraN GlcNII-C1prime-AraN[p] | Pseudomonas aeruginosa LPS - glycoform2||modified Lipid A|GlcNI-C2-C12:0-secondary-C12:0|GlcNI-C3-C10:0|GlcNII-C2prime-C12:0-secondary-C12:0|GlcNII-C3prime-C10:0|GlcNI-C1-AraN GlcNII-C1prime-AraN + Pseudomonas Common O Polysaccharide -> H2O + Pseudomonas aeruginosa O5 lipopolysaccharide||modified Lipid A|GlcNI-C2-C12:0-secondary-C12:0|GlcNI-C3-C10:0|GlcNII-C2prime-C12:0-secondary-C12:0|GlcNII-C3prime-C10:0|GlcNI-C1-AraN GlcNII-C1prime-AraN | periplasm | - | waaL [PA4999] | -
rxn80500: Pseudomonas aeruginosa O5 antigen assdembly||modified Lipid A|GlcNI-C2-C12:0-secondary-C12:0|GlcNI-C3-C10:0|GlcNII-C2prime-C12:0-secondary-C12:0|GlcNII-C3prime-C10:0|GlcNI-C1-AraN GlcNII-C1prime-AraN[p] | Pseudomonas aeruginosa LPS - glycoform2||modified Lipid A|GlcNI-C2-C12:0-secondary-C12:0|GlcNI-C3-C10:0|GlcNII-C2prime-C12:0-secondary-C12:0|GlcNII-C3prime-C10:0|GlcNI-C1-AraN GlcNII-C1prime-AraN + Pseudomonas aeruginosa LPS - O5 antigen polymer -> Pseudomonas aeruginosa LPS common antigen||modified Lipid A|GlcNI-C2-C12:0-secondary-C12:0|GlcNI-C3-C10:0|GlcNII-C2prime-C12:0-secondary-C12:0|GlcNII-C3prime-C10:0|GlcNI-C1-AraN GlcNII-C1prime-AraN | periplasm | - | waaL [PA4999] | -